One subsystem of Path2Models BMID000000142315, a genome-scale metabolic model of Geobacter sulfurreducens (strain DL-1 / KN400): 9 reactions and 11 genes.
The model assigns no subsystems; reactions are grouped by the KEGG pathway of their KEGG reaction, so a group may be only a fragment of its pathway. Arrows are two-way because the pipeline did not curate directions.

reaction | equation | compartment | EC | gene rule | PMID
1-(5-phospho-D-ribosyl)-ATP:diphosphate phospho-alpha-D-ribosyl-transferase | ATP + 5-phosphoribosyl diphosphate ⇌ diphosphate(3-) + 1-(5-phospho-D-ribosyl)-ATP | intracellular | 2.4.2.17 | KN400_1555 or KN400_3040 or KN400_3249 | -
Phosphoribosyl-ATP pyrophosphohydrolase | H(+) + diphosphate(3-) + 1-(5-phosphoribosyl)-5'-AMP ⇌ 1-(5-phospho-D-ribosyl)-ATP + H2O | intracellular | 3.6.1.31 | KN400_3033 | -
5-Amino-2-oxopentanoate:2-oxoglutarate aminotransferase | 3-(imidazol-4-yl)-2-oxopropyl phosphate(2-) + L-glutamate ⇌ L-histidinol phosphate(1-) + 2-oxoglutarate | intracellular | 2.6.1.9 | KN400_3038 | -
D-erythro-1-(Imidazol-4-yl)glycerol 3-phosphate hydro-lyase | 3-(imidazol-4-yl)-2-oxopropyl phosphate(2-) + H2O ⇌ D-erythro-1-(imidazol-4-yl)glycerol 3-phosphate(2-) | intracellular | 4.2.1.19 | KN400_3037 | -
R04558 | H(+) + D-erythro-1-(imidazol-4-yl)glycerol 3-phosphate(2-) + 5-amino-1-(5-phospho-D-ribosyl)imidazole-4-carboxamide(2-) + L-glutamate ⇌ 5-[(5-phospho-1-deoxy-D-ribulos-1-ylimino)methylamino]-1-(5-phospho-D-ribosyl)imidazole-4-carboxamide + L-glutamine zwitterion | intracellular | 2.4.2.-, 4.1.3.- | KN400_3034 or KN400_3036 | -
N-(5'-Phospho-D-ribosylformimino)-5-amino-1- (5''-phospho-D-ribosyl)-4-imidazolecarboxamide ketol-isomerase | 1-(5-phospho-D-ribosyl)-5-[(5-phospho-D-ribosylamino)methylideneamino]imidazole-4-carboxamide(4-) ⇌ 5-[(5-phospho-1-deoxy-D-ribulos-1-ylimino)methylamino]-1-(5-phospho-D-ribosyl)imidazole-4-carboxamide | intracellular | 5.3.1.16 | KN400_3035 | -
1-(5-phospho-D-ribosyl)-AMP 1,6-hydrolase | 1-(5-phospho-D-ribosyl)-5-[(5-phospho-D-ribosylamino)methylideneamino]imidazole-4-carboxamide(4-) ⇌ 1-(5-phosphoribosyl)-5'-AMP + H2O | intracellular | 3.5.4.19 | KN400_1556 | -
L-histidinal:NAD+ oxidoreductase | H2O + L-histidinal + NAD(+) ⇌ 2 H(+) + NADH(2-) + L-histidine zwitterion | intracellular | 1.1.1.23 | KN400_3039 | -
L-Histidinol:NAD+ oxidoreductase | H(+) + NADH(2-) + L-histidinal ⇌ L-histidinol(1+) + NAD(+) | intracellular | 1.1.1.23 | KN400_3039 | -

Genes: KN400_1555, KN400_3040, KN400_3249, KN400_3039, KN400_3038, KN400_3037, KN400_3035, KN400_1556, KN400_3033, KN400_3034, KN400_3036

Subsystem: Histidine metabolism